Staphylococcus_aureus_subsp._aureus_MW2_SEED_model (yw595/SEED): Riboflavin, FMN and FAD metabolism
Organism: Staphylococcus aureus subsp. aureus MW2
8 reactions and 5 genes.

1. GTP 7,8-8,9-dihydrolase (pyrophosphate-forming), EC 3.5.4.25
   3 H2O + GTP => PPi + Formate + H+ + 2,5-Diamino-6-(5'-phosphoribosylamino)-4-pyrimidineone  (cytosol)
   Genes: peg.1709

2. 2,5-Diamino-6-hydroxy-4-(5-phosphoribosylamino)-pyrimidine, EC 3.5.4.26
   H2O + H+ + 2,5-Diamino-6-(5'-phosphoribosylamino)-4-pyrimidineone => NH3 + 5-Amino-6--5-phosphoribosylaminouracil  (cytosol)
   Genes: peg.1711

3. 5-amino-6-(5-phosphoribitylamino)uracil:NADP+ 1'-oxidoreductase, EC 1.1.1.193
   NADP + 5-Amino-6--5-phosphoribitylaminouracil <=> NADPH + H+ + 5-Amino-6--5-phosphoribosylaminouracil  (cytosol)
   Genes: peg.1711

4. 3,4-Dihydroxy-2-butanone 4-phosphate synthase, EC 4.1.99.12
   D-Ribulose5-phosphate => Formate + H+ + 3-4-dihydroxy-2-butanone4-phosphate  (cytosol)
   Genes: peg.1709

5. 6,7-Dimethyl-8-(1-D-ribityl)lumazine:6,7-dimethyl-8-(1-D-ribityl), EC 2.5.1.78
   4--1-D-Ribitylamino-5-aminouracil + 3-4-dihydroxy-2-butanone4-phosphate <=> 2 H2O + Phosphate + H+ + 6-7-Dimethyl-8--1-D-ribityllumazine  (cytosol)
   Genes: peg.1708

6. 6,7-Dimethyl-8-(1-D-ribityl)lumazine:6,7-dimethyl-8-(1-D-ribityl), EC 2.5.1.9
   2 6-7-Dimethyl-8--1-D-ribityllumazine <=> Riboflavin + 4--1-D-Ribitylamino-5-aminouracil  (cytosol)
   Genes: peg.1710

7. ATP:riboflavin 5'-phosphotransferase, EC 2.7.1.26
   ATP + Riboflavin <=> ADP + FMN  (cytosol)
   Genes: peg.1155

8. ATP:FMN adenylyltransferase, EC 2.7.7.2
   ATP + FMN <=> PPi + FAD  (cytosol)
   Genes: peg.1155

Genes: peg.1710, peg.1709, peg.1708, peg.1711, peg.1155